One subsystem of Gut microbiome atlas model msp_0479, a genome-scale metabolic model of [Eubacterium] sp. Marseille-P5640 (metagenomic species pangenome msp_0479): 23 reactions.
The model file names no subsystems; reactions are grouped by the subsystem or pathway that their identifiers have in BiGG, VMH, KEGG or MetaCyc, so a group may be only a fragment of its pathway.

reaction | equation | compartment | EC | gene rule | PMID
ATP:oxaloacetate carboxy-lyase (transphosphorylating) | ATP + Oxaloacetate + H+ → ADP + CO2 + Phosphoenolpyruvate | cytosol | 4.1.1.49 | - | -
ATP:pyruvate O2-phosphotransferase | ADP + Phosphoenolpyruvate → ATP + Pyruvate | cytosol | 2.7.1.40 | - | -
(S)-Lactate:NAD+ oxidoreductase | NADH + Pyruvate + H+ → NAD + L-Lactate | cytosol | 1.1.1.27 | - | -
pyruvate:ferredoxin 2-oxidoreductase (CoA-acetylating) | CoA + Pyruvate + 2 Oxidizedferredoxin → CO2 + Acetyl-CoA + 2 H+ + 2 Reducedferredoxin | cytosol | 1.2.7.1 | - | -
acetyl-CoA:enzyme N6-(dihydrolipoyl)lysine S-acetyltransferase | Acetyl-CoA + Dihydrolipoamide ⇌ CoA + S-Acetyldihydrolipoamide | cytosol | 2.3.1.12 | - | -
2-Phospho-D-glycerate hydro-lyase | 2-Phospho-D-glycerate ⇌ H2O + Phosphoenolpyruvate | cytosol | 4.2.1.11 | - | -
Ethanol:NADP+ oxidoreductase | NADP + Ethanol ⇌ NADPH + H+ + Acetaldehyde | cytosol | 1.1.1.2, 1.1.1.71 | - | -
Acetaldehyde:NAD+ oxidoreductase | H2O + NAD + Acetaldehyde → NADH + Acetate + 2 H+ | cytosol | 1.2.1.3, 1.2.1.5 | - | -
Ethanol:NAD+ oxidoreductase | NAD + Ethanol ⇌ NADH + H+ + Acetaldehyde | cytosol | 1.1.1.1, 1.1.1.71 | - | -
alpha-D-Glucose 1-phosphate 1,6-phosphomutase | Glucose-1-phosphate ⇌ D-glucose-6-phosphate | cytosol | 5.4.2.2, 5.4.2.5 | - | -
alpha-D-Glucose 6-phosphate ketol-isomerase | D-glucose-6-phosphate ⇌ beta-D-Glucose 6-phosphate | cytosol | 5.1.3.15, 5.3.1.9 | - | -
beta-D-Glucose 6-phosphate ketol-isomerase | beta-D-Glucose 6-phosphate ⇌ D-fructose-6-phosphate | cytosol | 5.3.1.9 | - | -
D-Glyceraldehyde-3-phosphate ketol-isomerase | Glyceraldehyde3-phosphate ⇌ Glycerone-phosphate | cytosol | 5.3.1.1 | - | -
D-Glyceraldehyde-3-phosphate:NAD+ oxidoreductase(phosphorylating) | NAD + Phosphate + Glyceraldehyde3-phosphate ⇌ NADH + 1,3-Bisphospho-D-glycerate | cytosol | 1.2.1.12, 1.2.1.13, 1.2.1.59 | - | -
ATP:3-phospho-D-glycerate 1-phosphotransferase | ADP + 1,3-Bisphospho-D-glycerate → ATP + H+ + 3-Phosphoglycerate | cytosol | 2.7.2.3 | - | -
2-Phospho-D-glycerate 2,3-phosphomutase | 2-Phospho-D-glycerate ⇌ 3-Phosphoglycerate | cytosol | 5.4.2.1, 5.4.2.4 | - | -
alpha-D-Glucose 1-epimerase | D-Glucose ⇌ beta-D-Glucose | cytosol | 5.1.3.3 | - | -
ATP:D-glucose 6-phosphotransferase | ATP + beta-D-Glucose → ADP + beta-D-Glucose 6-phosphate | cytosol | 2.7.1.1, 2.7.1.2 | - | -
Protein-N(pai)-phosphohistidine:sugar N(pai)-phosphotransferase | D-Glucose + H+ + Protein N-pros-phosphohistidine → D-glucose-6-phosphate + Protein histidine | cytosol | 2.7.1.69 | - | -
Protein-N(pai)-phosphohistidine:sugar N(pai)-phosphotransferase | H+ + Salicin + Protein N-pros-phosphohistidine → Salicin-6P + Protein histidine | cytosol | 2.7.1.69 | - | -
Salicin 6-phosphate glucohydrolase | H2O + Salicin-6P → beta-D-Glucose 6-phosphate + Saligenin | cytosol | 3.2.1.86 | - | -
Protein-N(pai)-phosphohistidine:sugar N(pai)-phosphotransferase | H+ + Ursin + Protein N-pros-phosphohistidine → Arbutin-6P + Protein histidine | cytosol | 2.7.1.69 | - | -
Arbutin 6-phosphate glucohydrolase | H2O + Arbutin-6P → Quinol + beta-D-Glucose 6-phosphate | cytosol | 3.2.1.86 | - | -

Subsystem: Glycolysis / Gluconeogenesis